One subsystem of 1307442.5 (emmamglass/PATHGENN), a genome-scale metabolic model of Fusobacterium hwasookii ChDC F174: 5 reactions and 9 genes.
The model file names no subsystems; reactions are grouped by the subsystem or pathway that their identifiers have in BiGG, VMH, KEGG or MetaCyc, so a group may be only a fragment of its pathway.
The model names genes by KEGG entries, such as vei:Veis_0353. These are probably homologs, not this organism's own genes.

1. Indole Acetamide Hydrolase, EC 3.5.1.4
   Indole-3-acetamide + H2O => Indoleacetate + NH3  (cytosol)
   Genes: vei:Veis_0353 or lte:JMUB4039_0027 or cad:Curi_c17470 or lagg:B0E33_10030

2. Indole-3-acetaldehyde:NAD+ oxidoreductase, EC 1.2.1.3
   Indoleacetaldehyde + H2O + NAD <=> NADH + 2 H+ + Indoleacetate  (cytosol)
   Genes: fhw:RN87_05310

3. Acetyl-CoA:aralkylamine N-acetyltransferase, EC 2.3.1.87
   Serotonin + Acetyl-CoA => N-Acetylserotonin + CoA + H+  (cytosol)
   Genes: pste:PSTEL_08850 or ssp:SSP2346 or eame:GXP68_21665

4. 5-Hydroxyindoleacetaldehyde:NAD+ oxidoreductase, EC 1.2.1.3
   5-Hydroxyindoleacetaldehyde + H2O + NAD <=> 5-Hydroxyindoleacetate + NADH + 2 H+  (cytosol)
   Genes: fhw:RN87_05310

5. L-Tryptophan Indole-Lyase (Deaminating; Pyruvate-Forming), EC 4.1.99.1
   L-Tryptophan + H2O <=> indol + NH3 + Pyruvate  (cytosol)
   Genes: fhw:RN87_03445

Genes: vei:Veis_0353, lte:JMUB4039_0027, cad:Curi_c17470, lagg:B0E33_10030, pste:PSTEL_08850, ssp:SSP2346, eame:GXP68_21665, fhw:RN87_05310, fhw:RN87_03445

Subsystem: Tryptophan metabolism